Path2Models BMID000000142070: Glycerolipid metabolism
Organism: Halobacteroides halobius (strain ATCC 35273 / DSM 5150 / MD-1)
10 reactions and 10 genes.
The model assigns no subsystems; reactions are grouped by the KEGG pathway of their KEGG reaction, so a group may be only a fragment of its pathway. Arrows are two-way because the pipeline did not curate directions.

- H(+) + 3-phospho-D-glycerate + ADP <=> D-glycerate + ATP in the intracellular. ATP:(R)-glycerate 3-phosphotransferase (EC 2.7.1.31), encoded by Halha_1034.
- H(+) + NADH(2-) + glycerone <=> NAD(+) + alditol in the intracellular. glycerol:NAD+ 2-oxidoreductase (EC 1.1.1.1, 1.1.1.14, 1.1.1.287, 1.1.1.6, 1.1.99.22), encoded by Halha_1134.
- H(+) + sn-glycerol 3-phosphate(2-) + ADP <=> ATP + alditol in the intracellular. ATP:glycerol 3-phosphotransferase (EC 2.7.1.30), encoded by Halha_2044.
- H(+) + glycerone + NADPH <=> NADP(+) + alditol in the intracellular. glycerol:NADP+ 2-oxidoreductase (glycerone-forming) (EC 1.1.1.-, 1.1.1.156), encoded by Halha_1134.
- H2O + sn-glycerol 3-phosphate(2-) <=> alditol + phosphate in the intracellular. sn-glycerol-3-phosphate phosphohydrolase (EC 3.1.3.21), encoded by Halha_2044.
- 3-[alpha-D-galactosyl-(1->6)-beta-D-galactosyl]-1,2-diacyl-sn-glycerol + H2O <=> D-galactopyranose + 1,2-diacyl-3-beta-D-galactosyl-sn-glycerol in the intracellular. Digalactosyl-diacylglycerol galactohydrolase (EC 3.2.1.22), encoded by Halha_1333 or Halha_2513 or Halha_2519.
- a 1,2-diacylglycerol-3-phosphate + CoA <=> 1-acyl-sn-glycerol 3-phosphate + acyl-CoA in the intracellular. acyl-CoA:1-acyl-sn-glycerol-3-phosphate 2-O-acyltransferase (EC 2.3.1.51), encoded by Halha_1401.
- CoA + 1-acyl-sn-glycerol 3-phosphate <=> acyl-CoA + sn-glycerol 3-phosphate(2-) in the intracellular. acyl-CoA:sn-glycerol-3-phosphate 1-O-acyltransferase (EC 2.3.1.15), encoded by Halha_1422 or Halha_1591.
- H(+) + a 1,2-diacylglycerol-3-phosphate + ADP <=> ATP + 1,2-diacyl-sn-glycerol in the intracellular. ATP:1,2-diacylglycerol 3-phosphotransferase (EC 2.7.1.107), encoded by Halha_1885.
- 1,2-diacyl-sn-glycerol + phosphate <=> a 1,2-diacylglycerol-3-phosphate + H2O in the intracellular. 1,2-diacyl-sn-glycerol 3-phosphate phosphohydrolase (EC 3.1.3.4, 3.1.3.81), encoded by Halha_1885.